1235800.0 (lanl/friendlyNets): Glycolysis / Gluconeogenesis
Organism: Lachnospiraceae bacterium 10-1
15 reactions and 24 genes.
The model file names no subsystems; reactions are grouped by the subsystem or pathway that their identifiers have in BiGG, VMH, KEGG or MetaCyc, so a group may be only a fragment of its pathway.

- Oxaloacetate + ATP => CO2 + Phosphoenolpyruvate + ADP in the cytosol. ATP:oxaloacetate carboxy-lyase (transphosphorylating;phosphoenolpyruvate-forming) (EC 4.1.1.49), encoded by EOS78571.1.
- 2-Phospho-D-glycerate <=> H2O + Phosphoenolpyruvate in the cytosol. 2-phospho-D-glycerate hydro-lyase (phosphoenolpyruvate-forming) (EC 4.2.1.11), encoded by EOS72855.1.
- ATP + Pyruvate => ADP + Phosphoenolpyruvate + H+ in the cytosol. ATP:pyruvate 2-O-phosphotransferase (EC 2.7.1.40), encoded by EOS74180.1.
- H2O + Salicin-6P => beta-D-Glucose 6-phosphate + Saligenin in the cytosol. Salicin 6-phosphate glucohydrolase (EC 3.2.1.86), encoded by EOS74144.1 or EOS72591.1.
- beta-D-Glucose 6-phosphate <=> D-fructose-6-phosphate in the cytosol. beta-D-Glucose 6-phosphate ketol-isomerase (EC 5.3.1.9), encoded by EOS73405.1.
- NAD + Phosphate + Glyceraldehyde3-phosphate <=> 1,3-Bisphospho-D-glycerate + NADH + H+ in the cytosol. D-Glyceraldehyde-3-phosphate:NAD+ oxidoreductase(phosphorylating) (EC 1.2.1.12, 1.2.1.59), encoded by EOS72837.1.
- ATP + 3-Phosphoglycerate <=> ADP + 1,3-Bisphospho-D-glycerate in the cytosol. ATP:3-phospho-D-glycerate 1-phosphotransferase (EC 2.7.2.3), encoded by EOS72838.1.
- Glyceraldehyde3-phosphate <=> Glycerone-phosphate in the cytosol. D-glyceraldehyde-3-phosphate aldose-ketose-isomerase (EC 5.3.1.1), encoded by EOS72839.1 or EOS76310.1.
- H2O + Arbutin-6P => Quinol + beta-D-Glucose 6-phosphate in the cytosol. Arbutin 6-phosphate glucohydrolase (EC 3.2.1.86), encoded by EOS74144.1 or EOS72591.1.
- 2-Phospho-D-glycerate <=> 3-Phosphoglycerate in the cytosol. 2-Phospho-D-glycerate 2,3-phosphomutase (EC 5.4.2.1, 5.4.2.11, 5.4.2.12), encoded by EOS72845.1.
- Ethanol + NAD <=> NADH + H+ + Acetaldehyde in the cytosol. Ethanol:NAD+ oxidoreductase (EC 1.1.1.1, 1.1.1.71), encoded by EOS74141.1 or EOS74142.1 or EOS76993.1 or EOS73606.1.
- H2O + NAD + Acetaldehyde => NADH + Acetate + 2 H+ in the cytosol. Acetaldehyde:NAD+ oxidoreductase (EC 1.2.1.3, 1.2.1.5), encoded by EOS75553.1 or EOS75732.1.
- TPP + Pyruvate + H+ => 2-Hydroxyethyl-ThPP + CO2 in the cytosol. pyruvate:thiamin diphosphate acetaldehydetransferase (decarboxylating) (EC 1.2.4.1, 2.2.1.6, 4.1.1.1), encoded by (EOS78466.1 or EOS78465.1) and (EOS78467.1 or EOS78490.1).
- D-Glucose <=> beta-D-Glucose in the cytosol. D-glucose 1-epimerase (EC 5.1.3.3), encoded by EOS73500.1.
- CoA + Pyruvate + 2 Oxidizedferredoxin => CO2 + Acetyl-CoA + H+ + 2 Reducedferredoxin in the cytosol. pyruvate:ferredoxin 2-oxidoreductase (CoA-acetylating) (EC 1.2.7.-, 1.2.7.1), encoded by EOS75852.1 or EOS75851.1 or EOS75851.1 or EOS75852.1.

Genes: EOS78571.1, EOS74180.1, EOS74144.1, EOS72591.1, EOS72837.1, EOS75553.1, EOS75732.1, EOS73405.1, EOS72839.1, EOS76310.1, EOS72838.1, EOS72845.1, EOS74141.1, EOS74142.1, EOS76993.1, EOS73606.1, EOS78466.1, EOS78465.1, EOS78467.1, EOS78490.1, EOS72855.1, EOS73500.1, EOS75852.1, EOS75851.1